Transport, extracellular in Bacillus subtilis subsp. subtilis str. 168
Subsystem of coh2_transposed_filled_constrained (YahyaFarooqi/AntiGEM), a genome-scale metabolic model of Bacillus subtilis subsp. subtilis str. 168. It holds 8 reactions and 4 genes.
The model file names no subsystems; reactions are grouped by the subsystem or pathway that their identifiers have in BiGG, VMH, KEGG or MetaCyc, so a group may be only a fragment of its pathway.

1. Acetate reversible transport via proton symport (ACt2r)
   Acetate [cytosol] + H+ [cytosol] => Acetate [extracellular space] + H+ [extracellular space]

2. CO2 transporter via diffusion (CO2t)
   CO2 [cytosol] => CO2 [extracellular space]

3. Citrate reversible transport via symport (CITt2r)
   Citrate [extracellular space] + H+ [extracellular space] => Citrate [cytosol] + H+ [cytosol]
   Genes: cimH [BSU38770] or yraO [BSU26860]

4. Glycine reversible transport via proton symport (GLYt2r)
   Glycine [extracellular space] + H+ [extracellular space] => Glycine [cytosol] + H+ [cytosol] Closed in the default model.

5. H2O transport via diffusion (H2Ot)
   H2O [cytosol] => H2O [extracellular space]

6. O2 transport  diffusion (O2t)
   O2 [extracellular space] => O2 [cytosol]

7. Ammonia reversible transport (NH4t)
   Ammonium [extracellular space] <=> Ammonium [cytosol]
   Genes: amtB [BSU36510]

8. Phosphate reversible transport via symport (PIt2r)
   H+ [extracellular space] + Phosphate [extracellular space] => H+ [cytosol] + Phosphate [cytosol]
   Genes: pitB [BSU12840]

Genes: cimH, yraO, amtB, pitB